One subsystem of EMBL GEMs Bacteroides pectinophilus ATCC 43243, a genome-scale metabolic model of Bacteroides pectinophilus ATCC 43243: 75 reactions and 40 genes.
The model file names no subsystems; reactions are grouped by the subsystem or pathway that their identifiers have in BiGG, VMH, KEGG or MetaCyc, so a group may be only a fragment of its pathway.

1. Adenylate kinase, EC 2.7.4.3
   AMP + ATP ⇌ 2 ADP  (cytosol)
   Genes: WP_008117467.1

2. Adentylate kinase (GTP), EC 2.7.4.4
   AMP + GTP ⇌ ADP + GDP  (cytosol)
   Genes: WP_008117467.1

3. Adenylate cyclase, EC 4.6.1.1
   ATP → CAMP + Diphosphate  (cytosol)

4. 3',5'-cyclic-nucleotide phosphodiesterase, EC 3.1.4.53
   CAMP + H2O → AMP + H+  (cytosol)
   Genes: WP_040892978.1 or WP_040892984.1

5. Adenosine kinase, EC 2.7.1.74
   Adenosine + ATP → ADP + AMP + H+  (cytosol)
   Genes: WP_008117467.1

6. ADPribose diphosphatase, EC 3.6.1.13
   ADPribose + H2O → AMP + 2 H+ + Alpha-D-Ribose 5-phosphate  (cytosol)
   Genes: WP_008119832.1 or WP_008121227.1

7. Ap4A synthetase, EC 2.7.7
   2 ATP + H+ → P1,P4-Bis(5'-adenosyl) tetraphosphate + Diphosphate  (cytosol)
   Genes: WP_008118460.1

8. Ap4A hydrolase, EC 3.6.1.41
   P1,P4-Bis(5'-adenosyl) tetraphosphate + H2O → 2 ADP + 2 H+  (cytosol)
   Genes: WP_022362395.1

9. ATP amine hydrolysis (spontaneous), EC 3.5.4.18
   ATP + H+ + H2O → ITP + Ammonium  (cytosol)
   Genes: none (spontaneous)

10. Adentylate kinase (ITP)
   AMP + ITP ⇌ ADP + IDP  (cytosol)
   Genes: WP_008117467.1

11. Nucleoside-triphosphatase (ITP), EC 3.6.1.5
   H2O + ITP → H+ + IDP + Phosphate  (cytosol)
   Genes: WP_008119617.1

12. Nucleoside triphosphate pyrophosphorylase (itp), EC 3.6.1.8
   H2O + ITP → H+ + IMP + Diphosphate  (cytosol)
   Genes: WP_008116595.1 or WP_008118352.1

13. Cytidine deaminase, EC 3.5.4.5
   Cytidine + H+ + H2O → Ammonium + Uridine  (cytosol)
   Genes: WP_008120611.1

14. Pyrimidine-nucleoside phosphorylase (uracil), EC 2.4.2.3
   Phosphate + Uridine ⇌ Alpha-D-Ribose 1-phosphate + Uracil  (cytosol)
   Genes: WP_008119824.1

15. Purine-nucleoside phosphorylase (Adenosine), EC 2.4.2.1
   Adenosine + Phosphate ⇌ Adenine + Alpha-D-Ribose 1-phosphate  (cytosol)
   Genes: WP_022361080.1

16. Adenine phosphoribosyltransferase, EC 2.4.2.8
   Adenine + 5-Phospho-alpha-D-ribose 1-diphosphate → AMP + Diphosphate  (cytosol)
   Genes: WP_022361374.1 or WP_040893048.1

17. Purine-nucleoside phosphorylase (Deoxyadenosine), EC 2.4.2.1
   Deoxyadenosine + Phosphate ⇌ 2-Deoxy-D-ribose 1-phosphate + Adenine  (cytosol)
   Genes: WP_022361080.1

18. Deoxyuridine phosphorylase, EC 2.4.2.4
   Deoxyuridine + Phosphate ⇌ 2-Deoxy-D-ribose 1-phosphate + Uracil  (cytosol)
   Genes: WP_008119824.1 or WP_022361080.1

19. Purine-nucleoside phosphorylase (Deoxyguanosine), EC 2.4.2.4
   Deoxyguanosine + Phosphate ⇌ 2-Deoxy-D-ribose 1-phosphate + Guanine  (cytosol)

20. Purine-nucleoside phosphorylase (Deoxyinosine), EC 2.4.2.4
   Deoxyinosine + Phosphate ⇌ 2-Deoxy-D-ribose 1-phosphate + Hypoxanthine  (cytosol)

21. Thymidine phosphorylase, EC 2.4.2.4
   Phosphate + Thymidine ⇌ 2-Deoxy-D-ribose 1-phosphate + Thymine  (cytosol)
   Genes: WP_008119824.1

22. Hypoxanthine phosphoribosyltransferase (Hypoxanthine), EC 2.4.2.8
   Hypoxanthine + 5-Phospho-alpha-D-ribose 1-diphosphate → IMP + Diphosphate  (cytosol)
   Genes: WP_040892940.1

23. Guanine phosphoribosyltransferase, EC 2.4.2.8
   Guanine + 5-Phospho-alpha-D-ribose 1-diphosphate → GMP + Diphosphate  (cytosol)
   Genes: WP_022361374.1 or WP_040892940.1 or WP_040893048.1

24. Guanylate kinase (GMP:ATP), EC 2.7.4.8
   ATP + GMP ⇌ ADP + GDP  (cytosol)
   Genes: WP_008115920.1

25. Purine-nucleoside phosphorylase (Guanosine), EC 2.4.2.15
   Guanosine + Phosphate ⇌ Guanine + Alpha-D-Ribose 1-phosphate  (cytosol)

26. Uridine kinase  ATPUridine, EC 2.7.1.48
   ATP + Uridine → ADP + H+ + UMP  (cytosol)
   Genes: WP_050755703.1

27. UMP kinase, EC 2.7.4.4
   ATP + UMP ⇌ ADP + UDP  (cytosol)
   Genes: WP_008118204.1 or WP_008118315.1

28. Uridine kinase (GTP:Uridine), EC 2.7.1.48
   GTP + Uridine → GDP + H+ + UMP  (cytosol)
   Genes: WP_050755703.1

29. Cytidine kinase (GTP), EC 2.7.1.48
   Cytidine + GTP → CMP + GDP + H+  (cytosol)
   Genes: WP_050755703.1

30. Cytidylate kinase (CMP), EC 2.7.4.25
   ATP + CMP ⇌ ADP + CDP  (cytosol)
   Genes: WP_008118315.1

31. Ribonucleoside-diphosphate reductase (CDP), EC 1.17.4.1
   CDP + Reduced thioredoxin → DCDP + H2O + Oxidized thioredoxin  (cytosol)
   Genes: WP_040893000.1

32. Cytidylate kinase (dCMP), EC 2.7.4.25
   ATP + DCMP ⇌ ADP + DCDP  (cytosol)
   Genes: WP_008118315.1

33. Diguanylate cyclase
   2 GTP → 2 Diphosphate + Cyclic diguanosine monophosphate  (cytosol)
   Genes: WP_008118843.1 or WP_008119311.1 or WP_008119926.1 or WP_008120085.1 or WP_008120206.1 or WP_008120244.1 or WP_008121224.1 or WP_040892834.1 or WP_083790883.1

34. GTP amine hydrolysis (spontaneous)
   GTP + H+ + H2O → Ammonium + XTP  (cytosol)
   Genes: none (spontaneous)

35. Nucleoside triphosphate pyrophosphorylase (xtp), EC 3.6.1.66
   H2O + XTP → H+ + Diphosphate + Xanthosine 5'-phosphate  (cytosol)
   Genes: WP_008118352.1

36. Linear diguanylate phosphodiesterase
   H2O + 5-Phosphoguanylyl(3->5)guanosine → 2 GMP + H+  (cytosol)

37. Nucleoside-diphosphate kinase (ATP:UDP), EC 2.7.4.6
   ATP + UDP ⇌ ADP + UTP  (cytosol)

38. Nucleoside triphosphate pyrophosphorylase (utp), EC 3.6.1.8
   H2O + UTP → H+ + Diphosphate + UMP  (cytosol)
   Genes: WP_008116595.1

39. Ribonucleoside triphosphate reductase  UTP, EC 1.17.4.2
   Reduced thioredoxin + UTP → DUTP + H2O + Oxidized thioredoxin  (cytosol)
   Genes: WP_008119942.1

40. DUTP diphosphatase, EC 3.6.1.23
   DUTP + H2O → DUMP + H+ + Diphosphate  (cytosol)
   Genes: WP_008116595.1 or WP_008119946.1

41. 5'-nucleotidase (dUMP), EC 3.1.3.89
   DUMP + H2O → Deoxyuridine + Phosphate  (cytosol)
   Genes: WP_008117883.1

42. Deoxyuridine kinase (ATP:Deoxyuridine), EC 2.7.1.21
   ATP + Deoxyuridine → ADP + DUMP + H+  (cytosol)

43. Thymidylate synthase, EC 2.1.1.45
   DUMP + 5,10-Methylenetetrahydrofolate → 7,8-Dihydrofolate + DTMP  (cytosol)
   Genes: WP_008120126.1

44. DTMP kinase, EC 2.7.4.9
   ATP + DTMP ⇌ ADP + DTDP  (cytosol)

45. Nucleoside-diphosphate kinase (ATP:dTDP), EC 2.7.4.6
   ATP + DTDP ⇌ ADP + DTTP  (cytosol)

46. Nucleoside triphosphate pyrophosphorylase (dttp), EC 3.6.1.19
   DTTP + H2O → DTMP + H+ + Diphosphate  (cytosol)
   Genes: WP_008116595.1

47. 5'-nucleotidase (dTMP), EC 3.1.3.89
   DTMP + H2O → Phosphate + Thymidine  (cytosol)
   Genes: WP_008117883.1

48. Uridylate kinase (dUMP), EC 2.7.4.9
   ATP + DUMP ⇌ ADP + DUDP  (cytosol)
   Genes: WP_008118204.1 or WP_008118315.1

49. Nicotinate-nucleotide adenylyltransferase, EC 2.7.7.18
   ATP + H+ + Nicotinate D-ribonucleotide ⇌ Deamino-NAD+ + Diphosphate  (cytosol)
   Genes: WP_083790936.1

50. Nucleoside-triphosphatase (GTP), EC 3.6.5.6
   GTP + H2O → GDP + H+ + Phosphate  (cytosol)
   Genes: WP_008119617.1

51. Nucleoside-triphosphatase (CTP), EC 3.6.1.5
   CTP + H2O → CDP + H+ + Phosphate  (cytosol)
   Genes: WP_008119617.1

52. Nucleoside triphosphate pyrophosphorylase (gtp), EC 3.6.1.8
   GTP + H2O → GMP + H+ + Diphosphate  (cytosol)
   Genes: WP_008116595.1

53. Nucleoside triphosphate pyrophosphorylase (ctp), EC 3.6.1.8
   CTP + H2O → CMP + H+ + Diphosphate  (cytosol)
   Genes: WP_008116595.1 or WP_040893117.1

54. Nucleoside triphosphate pyrophosphorylase (atp), EC 3.6.1.8
   ATP + H2O → AMP + H+ + Diphosphate  (cytosol)
   Genes: WP_008116595.1

55. Nucleoside triphosphate tripolyhydrolase
   GTP + H2O → Guanosine + Inorganic triphosphate  (cytosol)
   Genes: WP_008121421.1

56. Ribonucleoside-diphosphate reductase (ADP), EC 1.17.4.1
   ADP + Reduced thioredoxin → DADP + H2O + Oxidized thioredoxin  (cytosol)
   Genes: WP_040893000.1

57. Deoxyadenylate kinase, EC 2.7.4.3
   ATP + DAMP ⇌ ADP + DADP  (cytosol)
   Genes: WP_008117467.1 or WP_008121205.1

58. Ribonucleoside-diphosphate reductase (GDP), EC 1.17.4.1
   GDP + Reduced thioredoxin → DGDP + H2O + Oxidized thioredoxin  (cytosol)
   Genes: WP_040893000.1

59. Deoxyguanylate kinase (dGMP:ATP), EC 2.7.4.8
   ATP + DGMP ⇌ ADP + DGDP  (cytosol)
   Genes: WP_008115920.1

60. Ribonucleoside-diphosphate reductase (UDP), EC 1.17.4.1
   Reduced thioredoxin + UDP → DUDP + H2O + Oxidized thioredoxin  (cytosol)
   Genes: WP_040893000.1

61. Ribonucleoside triphosphate reductase  ATP, EC 1.17.4.2
   ATP + Reduced thioredoxin → DATP + H2O + Oxidized thioredoxin  (cytosol)
   Genes: WP_008119942.1

62. DATP amine hydrolysis (spontaneous)
   DATP + H+ + H2O → DITP + Ammonium  (cytosol)
   Genes: none (spontaneous)

63. Nucleoside triphosphate pyrophosphorylase (ditp), EC 3.6.1.66
   DITP + H2O → DIMP + H+ + Diphosphate  (cytosol)
   Genes: WP_008116595.1 or WP_008118352.1

64. 5'-nucleotidase (dIMP)
   DIMP + H2O → Deoxyinosine + Phosphate  (cytosol)
   Genes: WP_008117883.1

65. Nucleoside triphosphate pyrophosphorylase (datp), EC 3.6.1.19
   DATP + H2O → DAMP + H+ + Diphosphate  (cytosol)
   Genes: WP_008116595.1

66. 5'-nucleotidase (dAMP), EC 3.1.3.89
   DAMP + H2O → Deoxyadenosine + Phosphate  (cytosol)
   Genes: WP_008117883.1

67. Ribonucleoside triphosphate reductase  GTP, EC 1.17.4.2
   GTP + Reduced thioredoxin → DGTP + H2O + Oxidized thioredoxin  (cytosol)
   Genes: WP_008119942.1

68. Nucleoside triphosphate pyrophosphorylase (dgtp), EC 3.6.1.19
   DGTP + H2O → DGMP + H+ + Diphosphate  (cytosol)
   Genes: WP_008116595.1

69. 5'-nucleotidase (dGMP), EC 3.1.3.89
   DGMP + H2O → Deoxyguanosine + Phosphate  (cytosol)
   Genes: WP_008117883.1

70. Nucleoside triphosphate tripolyhydrolase, EC 3.1.5.1
   DGTP + H2O → Deoxyguanosine + Inorganic triphosphate  (cytosol)
   Genes: WP_008121421.1 or WP_040894019.1

71. Ribonucleoside triphosphate reductase  CTP, EC 1.17.4.2
   CTP + Reduced thioredoxin → DCTP + H2O + Oxidized thioredoxin  (cytosol)
   Genes: WP_008119942.1

72. Nucleoside triphosphate pyrophosphorylase (dctp), EC 3.6.1.65
   DCTP + H2O → DCMP + H+ + Diphosphate  (cytosol)
   Genes: WP_008116595.1 or WP_040893117.1

73. 5'-nucleotidase (dCMP), EC 3.1.3.89
   DCMP + H2O → Deoxycytidine + Phosphate  (cytosol)
   Genes: WP_008117883.1

74. Deoxycytidine deaminase, EC 3.5.4.5
   Deoxycytidine + H+ + H2O → Deoxyuridine + Ammonium  (cytosol)
   Genes: WP_008120611.1

75. Xanthine phosphoribosyltransferase, EC 2.4.2.8
   5-Phospho-alpha-D-ribose 1-diphosphate + Xanthine → Diphosphate + Xanthosine 5'-phosphate  (cytosol)
   Genes: WP_008118837.1

Subsystem: Nucleotide Salvage Pathway